# Cardiolipin Biosynthesis CL(a-15:0/a-15:0/19:0/20:0) (SMP0413598)

Organism: Mus musculus
Category: Metabolite Pathway / Metabolic

## Description
Cardiolipin (CL) is an important component of the inner mitochondrial membrane where it constitutes about 20% of the total lipid composition. It is essential for the optimal function of numerous enzymes that are involved in mitochondrial energy metabolism (Wikipedia). Cardiolipin biosynthesis occurs mainly in the mitochondria, but there also exists an alternative synthesis route for CDP-diacylglycerol that takes place in the endoplasmic reticulum. This second route may supplement this pathway. All membrane-localized enzymes are coloured dark green in the image. First, dihydroxyacetone phosphate (or glycerone phosphate) from glycolysis is used by the cytosolic enzyme glycerol-3-phosphate dehydrogenase [NAD(+)] to synthesize sn-glycerol 3-phosphate. Second, the mitochondrial outer membrane enzyme glycerol-3-phosphate acyltransferase esterifies an acyl-group to the sn-1 position of sn-glycerol 3-phosphate to form 1-acyl-sn-glycerol 3-phosphate (lysophosphatidic acid or LPA). Third, the enzyme 1-acyl-sn-glycerol-3-phosphate acyltransferase converts LPA into phosphatidic acid (PA or 1,2-diacyl-sn-glycerol 3-phosphate) by esterifying an acyl-group to the sn-2 position of the glycerol backbone. PA is then transferred to the inner mitochondrial membrane to continue cardiolipin synthesis. Fourth, magnesium-dependent phosphatidate cytidylyltransferase catalyzes the conversion of PA into CDP-diacylglycerol. Fifth, CDP-diacylglycerol--glycerol-3-phosphate 3-phosphatidyltransferase synthesizes phosphatidylglycerophosphate (PGP). Sixth, phosphatidylglycerophosphatase and protein-tyrosine phosphatase dephosphorylates PGP to form phosphatidylglycerol (PG). Last, cardiolipin synthase catalyzes the synthesis of cardiolipin by transferring a phosphatidyl group from a second CDP-diacylglycerol to PG. It requires a divalent metal cation cofactor.

## References
PMID 3027100, PMID 3755721, PMID 3015943, PMID 1721057, PMID 16682971, PMID 16141072